NparisiiERTm1 (maureencarey/paradigm): Cysteine Metabolism
Organism: an organism or community that the file does not name
5 reactions and 7 genes.
The model file names no subsystems; reactions are grouped by the subsystem or pathway that their identifiers have in BiGG, VMH, KEGG or MetaCyc, so a group may be only a fragment of its pathway.

1. Alanyl aminopeptidase (cys-gly), EC 3.4.11.1, 3.4.11.2, 3.4.13.18, 3.4.11.23, 3.4.13.-
   Cys Gly + H2O → L-Cysteine + Glycine  (cytoplasm)
   Genes: NEPG_01252-t26_1-p1 or NEPG_01658-t26_1-p1

2. Cysteine Desulfhydrase, EC 4.4.1.1, 4.4.1.28, 4.4.1.8
   L-Cysteine + H2O → Hydrogen sulfide + Ammonium + Pyruvate  (cytoplasm)

3. 3',5'-bisphosphate nucleotidase, EC 3.1.3.97, 3.1.3.7
   H2O + Adenosine 3',5'-bisphosphate → AMP + Phosphate  (cytoplasm)
   Genes: NEPG_01087-t26_1-p1

4. Sulfate adenyltransferase, EC 2.7.7.4
   ATP + GTP + H2O + Sulfate → Adenosine 5'-phosphosulfate + GDP + Phosphate + Diphosphate  (cytoplasm)
   Genes: NEPG_00399-t26_1-p1 or NEPG_00857-t26_1-p1 or NEPG_01407-t26_1-p1

5. O-acetyl-L-serine sulfhydrylase, EC 2.5.1.47
   O-Acetyl-L-serine + Thiosulfate → Acetate + S-Sulfo-L-cysteine  (cytoplasm)
   Genes: NEPG_01744-t26_1-p1